One subsystem of AGORA2 Escherichia coli 2854350, a genome-scale metabolic model of Escherichia coli 2854350, version 2.01: 3 reactions and 2 genes.

1. 6, 7-Dihydropteridine Reductase, EC 1.5.1.34
   6,7-dihydrobiopterin + proton + Nicotinamide adenine dinucleotide - reduced → Nicotinamide adenine dinucleotide + 5,6,7,8-tetrahydrobiopterin  (cytosol)
   Genes: EC2854350_RS04395
   MetaNetX MNXR97436

2. GTP Cyclohydrolase I, EC 3.5.4.16
   GTP + Water → 7,8-dihydroneopterin 3-triphosphate(4-) + Formate + proton  (cytosol)
   Genes: 1125636.3.2614_1.peg
   Rhea 17476; KEGG R00424; MetaNetX MNXR100453

3. NADPH:6, 7-Dihydropteridine Oxidoreductase Ec:1.5.1.34
   6,7-dihydrobiopterin + proton + Nicotinamide adenine dinucleotide phosphate - reduced → Nicotinamide adenine dinucleotide phosphate + 5,6,7,8-tetrahydrobiopterin  (cytosol)
   Genes: EC2854350_RS04395
   MetaNetX MNXR105334

Subsystem: Tetrahydrobiopterin metabolism